One subsystem of lane821s003042_shovill (franciscozorrilla/soil_auxo), a genome-scale metabolic model of an organism or community that the file does not name: 85 reactions and 9 genes.
The model file names no subsystems; reactions are grouped by the subsystem or pathway that their identifiers have in BiGG, VMH, KEGG or MetaCyc, so a group may be only a fragment of its pathway.

1. 2-acyl-glycerophospho-glycerol acyltransferase (n-C14:0)
   2-Acyl-sn-glycero-3-phosphoglycerol (n-C14:0) + ATP + Tetradecanoate (n-C14:0) → AMP + Phosphatidylglycerol (ditetradecanoyl, n-C14:0) + Diphosphate  (cytosol)

2. 2-acyl-glycerophospho-glycerol acyltransferase (n-C16:0)
   2-Acyl-sn-glycero-3-phosphoglycerol (n-C16:0) + ATP + Hexadecanoate (n-C16:0) → AMP + Phosphatidylglycerol (dihexadecanoyl, n-C16:0) + Diphosphate  (cytosol)

3. 2-acyl-glycerophospho-glycerol acyltransferase (n-C18:0)
   2-Acyl-sn-glycero-3-phosphoglycerol (n-C18:0) + ATP + Octadecanoate (n-C18:0) → AMP + Phosphatidylglycerol (dioctadecanoyl, n-C18:0) + Diphosphate  (cytosol)

4. 2-acyl-glycerophospho-glycerol acyltransferase (n-C18:1)
   2-Acyl-sn-glycero-3-phosphoglycerol (n-C18:1) + ATP + Octadecenoate (n-C18:1) → AMP + Phosphatidylglycerol (dioctadec-11-enoyl, n-C18:1) + Diphosphate  (cytosol)

5. Acyl-(acyl carrier protein):phosphate acyltransferase (C12:0)
   Dodecanoyl-ACP (n-C12:0ACP) + H+ + Phosphate → Acyl carrier protein + Dodecanoly-phosphate (n-C12:0)  (cytosol)
   Genes: contig00001_1695 or contig00001_1698

6. Acylphosphatase (C12:0)
   Dodecanoly-phosphate (n-C12:0) + H2O → Dodecanoate (n-C12:0) + 2 H+ + Phosphate  (cytosol)

7. 2-acyl-glycerophospho-glycerol acyltransferase (n-C12:0)
   2-Acyl-sn-glycero-3-phosphoglycerol (n-C12:0) + ATP + Dodecanoate (n-C12:0) → AMP + Phosphatidylglycerol (didodecanoyl, n-C12:0) + Diphosphate  (cytosol)

8. Acyl-(acyl carrier protein):phosphate acyltransferase (C14:1)
   H+ + Phosphate + Cis-tetradec-7-enoyl-[acyl-carrier protein] (n-C14:1) → Acyl carrier protein + Tetradecanoyl-phosphate (n-C14:1)  (cytosol)
   Genes: contig00001_1695 or contig00001_1698

9. Acylphosphatase (C14:1)
   H2O + Tetradecanoyl-phosphate (n-C14:1) → 2 H+ + Phosphate + Tetradecenoate (n-C14:1)  (cytosol)

10. 2-acyl-glycerophospho-ethanolamine acyltransferase (n-C14:1)
   2-Acyl-sn-glycero-3-phosphoethanolamine (n-C14:1) + ATP + Tetradecenoate (n-C14:1) → AMP + Phosphatidylethanolamine (ditetradec-7-enoyl, n-C14:1) + Diphosphate  (cytosol)

11. 2-acyl-glycerophospho-glycerol acyltransferase (n-C14:1)
   2-Acyl-sn-glycero-3-phosphoglycerol (n-C14:1) + ATP + Tetradecenoate (n-C14:1) → AMP + Phosphatidylglycerol (ditetradec-7-enoyl, n-C14:1) + Diphosphate  (cytosol)

12. Acyl-(acyl carrier protein):phosphate acyltransferase (C16:1)
   H+ + Cis-hexadec-9-enoyl-[acyl-carrier protein] (n-C16:1) + Phosphate → Acyl carrier protein + Hexadecanoyl-phosphate (n-C16:1)  (cytosol)
   Genes: contig00001_1695 or contig00001_1698

13. Acylphosphatase (C16:1)
   H2O + Hexadecanoyl-phosphate (n-C16:1) → 2 H+ + Hexadecenoate (n-C16:1) + Phosphate  (cytosol)

14. 2-acyl-glycerophospho-ethanolamine acyltransferase (n-C16:1)
   2-Acyl-sn-glycero-3-phosphoethanolamine (n-C16:1) + ATP + Hexadecenoate (n-C16:1) → AMP + Phosphatidylethanolamine (dihexadec-9enoyl, n-C16:1) + Diphosphate  (cytosol)

15. 2-acyl-glycerophospho-glycerol acyltransferase (n-C16:1)
   2-Acyl-sn-glycero-3-phosphoglycerol (n-C16:1) + ATP + Hexadecenoate (n-C16:1) → AMP + Phosphatidylglycerol (dihexadec-9-enoyl, n-C16:1) + Diphosphate  (cytosol)

16. Diacylglycerol kinase (n-C12:0)
   1,2-Diacyl-sn-glycerol (didodecanoyl, n-C12:0) + ATP → ADP + H+ + 1,2-didodecanoyl-sn-glycerol 3-phosphate  (cytosol)
   Genes: contig00006_47

17. CDP-diacylglycerol synthetase (n-C12:0), EC 2.7.7.41
   CTP + H+ + 1,2-didodecanoyl-sn-glycerol 3-phosphate → CDP-1,2-didodecanoylglycerol + Diphosphate  (cytosol)
   Genes: contig00001_326

18. Phosphatidylglycerol synthase (n-C12:0), EC 2.7.8.5
   CDP-1,2-didodecanoylglycerol + Glycerol 3-phosphate → CMP + H+ + Phosphatidylglycerophosphate (didodecanoyl, n-C12:0)  (cytosol)

19. Phosphatidylserine syntase (n-C12:0), EC 2.7.8.8
   CDP-1,2-didodecanoylglycerol + L-Serine → CMP + H+ + Phosphatidylserine (didodecanoyl, n-C12:0)  (cytosol)
   Genes: contig00001_1515

20. Phosphatidylserine decarboxylase (n-C12:0), EC 4.1.1.65
   H+ + Phosphatidylserine (didodecanoyl, n-C12:0) → CO2 + Phosphatidylethanolamine (didodecanoyl, n-C12:0)  (cytosol)

21. Diacylglycerol kinase (n-C14:0)
   1,2-Diacyl-sn-glycerol (ditetradecanoyl, n-C14:0) + ATP → ADP + H+ + 1,2-ditetradecanoyl-sn-glycerol 3-phosphate  (cytosol)
   Genes: contig00006_47

22. CDP-diacylglycerol synthetase (n-C14:0), EC 2.7.7.41
   CTP + H+ + 1,2-ditetradecanoyl-sn-glycerol 3-phosphate → CDP-1,2-ditetradecanoylglycerol + Diphosphate  (cytosol)
   Genes: contig00001_326

23. Phosphatidylglycerol synthase (n-C14:0)
   CDP-1,2-ditetradecanoylglycerol + Glycerol 3-phosphate → CMP + H+ + Phosphatidylglycerophosphate (ditetradecanoyl, n-C14:0)  (cytosol)

24. Diacylglycerol kinase (n-C14:1)
   1,2-Diacyl-sn-glycerol (ditetradec-7-enoyl, n-C14:1) + ATP → ADP + H+ + 1,2-ditetradec-7-enoyl-sn-glycerol 3-phosphate  (cytosol)
   Genes: contig00006_47

25. CDP-diacylglycerol synthetase (n-C14:1), EC 2.7.7.41
   CTP + H+ + 1,2-ditetradec-7-enoyl-sn-glycerol 3-phosphate → CDP-1,2-ditetradec-7-enoylglycerol + Diphosphate  (cytosol)

26. Phosphatidylglycerol synthase (n-C14:1)
   CDP-1,2-ditetradec-7-enoylglycerol + Glycerol 3-phosphate → CMP + H+ + Phosphatidylglycerophosphate (ditetradec-7-enoyl, n-C14:1)  (cytosol)

27. Diacylglycerol kinase (n-C16:0), EC 2.7.1.107
   1,2-Diacyl-sn-glycerol (dihexadecanoyl, n-C16:0) + ATP → ADP + H+ + 1,2-dihexadecanoyl-sn-glycerol 3-phosphate  (cytosol)
   Genes: contig00006_47

28. CDP-diacylglycerol synthetase (n-C16:0), EC 2.7.7.41
   CTP + H+ + 1,2-dihexadecanoyl-sn-glycerol 3-phosphate → CDP-1,2-dihexadecanoylglycerol + Diphosphate  (cytosol)
   Genes: contig00001_326

29. Phosphatidylglycerol synthase (n-C16:0), EC 2.7.8.5
   CDP-1,2-dihexadecanoylglycerol + Glycerol 3-phosphate → CMP + H+ + Phosphatidylglycerophosphate (dihexadecanoyl, n-C16:0)  (cytosol)

30. Diacylglycerol kinase (n-C16:1)
   1,2-Diacyl-sn-glycerol (dihexadec-9-enoyl, n-C16:1) + ATP → ADP + H+ + 1,2-dihexadec-9-enoyl-sn-glycerol 3-phosphate  (cytosol)
   Genes: contig00006_47

31. CDP-diacylglycerol synthetase (n-C16:1), EC 2.7.7.41
   CTP + H+ + 1,2-dihexadec-9-enoyl-sn-glycerol 3-phosphate → CDP-1,2-dihexadec-9-enoylglycerol + Diphosphate  (cytosol)
   Genes: contig00001_326

32. Phosphatidylglycerol synthase (n-C16:1), EC 2.7.8.5
   CDP-1,2-dihexadec-9-enoylglycerol + Glycerol 3-phosphate → CMP + H+ + Phosphatidylglycerophosphate (dihexadec-9-enoyl, n-C16:1)  (cytosol)

33. Diacylglycerol kinase (n-C18:0)
   1,2-Diacyl-sn-glycerol (dioctadecanoyl, n-C18:0) + ATP → ADP + H+ + 1,2-dioctadecanoyl-sn-glycerol 3-phosphate  (cytosol)
   Genes: contig00006_47

34. CDP-diacylglycerol synthetase (n-C18:0), EC 2.7.7.41
   CTP + H+ + 1,2-dioctadecanoyl-sn-glycerol 3-phosphate → CDP-1,2-dioctadecanoylglycerol + Diphosphate  (cytosol)
   Genes: contig00001_326

35. Phosphatidylglycerol synthase (n-C18:0), EC 2.7.8.5
   CDP-1,2-dioctadecanoylglycerol + Glycerol 3-phosphate → CMP + H+ + Phosphatidylglycerophosphate (dioctadecanoyl, n-C18:0)  (cytosol)

36. Diacylglycerol kinase (n-C18:1)
   1,2-Diacyl-sn-glycerol (dioctadec-11-enoyl, n-C18:1) + ATP → ADP + H+ + 1,2-dioctadec-11-enoyl-sn-glycerol 3-phosphate  (cytosol)
   Genes: contig00006_47

37. CDP-diacylglycerol synthetase (n-C18:1), EC 2.7.7.41
   CTP + H+ + 1,2-dioctadec-11-enoyl-sn-glycerol 3-phosphate → CDP-1,2-dioctadec-11-enoylglycerol + Diphosphate  (cytosol)
   Genes: contig00001_326

38. Phosphatidylglycerol synthase (n-C18:1), EC 2.7.8.5
   CDP-1,2-dioctadec-11-enoylglycerol + Glycerol 3-phosphate → CMP + H+ + Phosphatidylglycerophosphate (dioctadec-11-enoyl, n-C18:1)  (cytosol)

39. Lysophospholipase L2 (2-acylglycerophosphoethanolamine, n-C12:0)
   2-Acyl-sn-glycero-3-phosphoethanolamine (n-C12:0) + H2O → Dodecanoate (n-C12:0) + Sn-Glycero-3-phosphoethanolamine + H+  (cytosol)

40. Glycerophosphodiester phosphodiesterase (Glycerophosphoethanolamine), EC 3.1.4.2, 3.1.4.46
   Sn-Glycero-3-phosphoethanolamine + H2O → Ethanolamine + Glycerol 3-phosphate + H+  (cytosol)
   Genes: contig00001_1902

41. Glycerol-3-phosphate acyltransferase (C12:0), EC 2.3.1.15
   Dodecanoyl-ACP (n-C12:0ACP) + Glycerol 3-phosphate → 1-dodecanoyl-sn-glycerol 3-phosphate + Acyl carrier protein  (cytosol)
   Genes: contig00001_1695 or contig00001_1698

42. 1-tetradecanoyl-sn-glycerol 3-phosphate O-acyltransferase (n-C12:0), EC 2.3.1.51
   1-dodecanoyl-sn-glycerol 3-phosphate + Dodecanoyl-ACP (n-C12:0ACP) → Acyl carrier protein + 1,2-didodecanoyl-sn-glycerol 3-phosphate  (cytosol)

43. Glycerol-3-phosphate acyltransferase (C14:1), EC 2.3.1.15
   Glycerol 3-phosphate + Cis-tetradec-7-enoyl-[acyl-carrier protein] (n-C14:1) → 1-tetradec-7-enoyl-sn-glycerol 3-phosphate + Acyl carrier protein  (cytosol)
   Genes: contig00001_1695

44. 1-tetradec-7-enoyl-sn-glycerol 3-phosphate O-acyltransferase (n-C14:1), EC 2.3.1.51
   1-tetradec-7-enoyl-sn-glycerol 3-phosphate + Cis-tetradec-7-enoyl-[acyl-carrier protein] (n-C14:1) → Acyl carrier protein + 1,2-ditetradec-7-enoyl-sn-glycerol 3-phosphate  (cytosol)

45. Glycerol-3-phosphate acyltransferase (C16:1), EC 2.3.1.15
   Glycerol 3-phosphate + Cis-hexadec-9-enoyl-[acyl-carrier protein] (n-C16:1) → 1-hexadec-9-enoyl-sn-glycerol 3-phosphate + Acyl carrier protein  (cytosol)
   Genes: contig00001_1695 or contig00001_1698

46. 1-hexadec-7-enoyl-sn-glycerol 3-phosphate O-acyltransferase (n-C16:1), EC 2.3.1.51
   1-hexadec-9-enoyl-sn-glycerol 3-phosphate + Cis-hexadec-9-enoyl-[acyl-carrier protein] (n-C16:1) → Acyl carrier protein + 1,2-dihexadec-9-enoyl-sn-glycerol 3-phosphate  (cytosol)

47. Glycerol 3 phosphate dehydrogenase  NAD, EC 1.1.1.8, 1.1.1.94
   Dihydroxyacetone phosphate + H+ + NADH ⇌ Glycerol 3-phosphate + NAD+  (cytosol)
   Genes: contig00001_856

48. Glycerol 3 phosphate dehydrogenase  menaquinone 7
   Glycerol 3-phosphate + Menaquinone 7 → Dihydroxyacetone phosphate + Menaquinol 7  (cytosol)
   Genes: contig00002_7

49. Lysophospholipase L2 (2-acylglycerophosphoglycerol, n-C14:1)
   2-Acyl-sn-glycero-3-phosphoglycerol (n-C14:1) + H2O → Glycerophosphoglycerol + H+ + Tetradecenoate (n-C14:1)  (cytosol)

50. Glycerophosphodiester phosphodiesterase (Glycerophosphoglycerol), EC 3.1.4.46
   Glycerophosphoglycerol + H2O → Glycerol 3-phosphate + Glycerol + H+  (cytosol)
   Genes: contig00001_1902

51. Lysophospholipase L2 (2-acylglycerophosphoglycerol, n-C16:1)
   2-Acyl-sn-glycero-3-phosphoglycerol (n-C16:1) + H2O → Glycerophosphoglycerol + H+ + Hexadecenoate (n-C16:1)  (cytosol)

52. Phosphatidate phosphatase (periplasmic, n-C14:1)
   H2O + 1,2-ditetradec-7-enoyl-sn-glycerol 3-phosphate → 1,2-Diacyl-sn-glycerol (ditetradec-7-enoyl, n-C14:1) + Phosphate  (periplasm)

53. Phosphatidate phosphatase (periplasmic, n-C16:1)
   H2O + 1,2-dihexadec-9-enoyl-sn-glycerol 3-phosphate → 1,2-Diacyl-sn-glycerol (dihexadec-9-enoyl, n-C16:1) + Phosphate  (periplasm)

54. Phosphatidylglycerol phosphate phosphatase (periplasm, n-C14:0), EC 3.1.3.27
   H2O + Phosphatidylglycerophosphate (didodecanoyl, n-C12:0) → Phosphatidylglycerol (didodecanoyl, n-C12:0) + Phosphate  (periplasm)

55. Cardiolipin synthase (periplasmic, n-C12:0)
   2 Phosphatidylglycerol (didodecanoyl, n-C12:0) ⇌ Cardiolipin (tetradodecanoyl, n-C12:0) + Glycerol  (periplasm)
   Genes: contig00001_127

56. Cardiolipin hydrolase (periplasm, n-C12:0)
   Cardiolipin (tetradodecanoyl, n-C12:0) + H2O → H+ + 1,2-didodecanoyl-sn-glycerol 3-phosphate + Phosphatidylglycerol (didodecanoyl, n-C12:0)  (periplasm)

57. Phosphatidate phosphatase (periplasmic, n-C12:0)
   H2O + 1,2-didodecanoyl-sn-glycerol 3-phosphate → 1,2-Diacyl-sn-glycerol (didodecanoyl, n-C12:0) + Phosphate  (periplasm)

58. Phospholipase A1 (phosphatidylglycerol, n-C12:0) (periplasm)
   H2O + Phosphatidylglycerol (didodecanoyl, n-C12:0) → 2-Acyl-sn-glycero-3-phosphoglycerol (n-C12:0) + Dodecanoate (n-C12:0) + H+  (periplasm)

59. Cardiolipin synthase (periplasmic, n-C14:0)
   2 Phosphatidylglycerol (ditetradecanoyl, n-C14:0) ⇌ Cardiolipin (tetratetradecanoyl, n-C14:0) + Glycerol  (periplasm)
   Genes: contig00001_127

60. Cardiolipin hydrolase (periplasm, n-C14:0)
   Cardiolipin (tetratetradecanoyl, n-C14:0) + H2O → H+ + 1,2-ditetradecanoyl-sn-glycerol 3-phosphate + Phosphatidylglycerol (ditetradecanoyl, n-C14:0)  (periplasm)

61. Phosphatidate phosphatase (periplasmic, n-C14:0)
   H2O + 1,2-ditetradecanoyl-sn-glycerol 3-phosphate → 1,2-Diacyl-sn-glycerol (ditetradecanoyl, n-C14:0) + Phosphate  (periplasm)

62. Phospholipase A1 (phosphatidylglycerol, n-C14:0) (periplasm)
   H2O + Phosphatidylglycerol (ditetradecanoyl, n-C14:0) → 2-Acyl-sn-glycero-3-phosphoglycerol (n-C14:0) + H+ + Tetradecanoate (n-C14:0)  (periplasm)

63. Cardiolipin synthase (periplasmic, n-C16:0)
   2 Phosphatidylglycerol (dihexadecanoyl, n-C16:0) ⇌ Cardiolipin (tetrahexadecanoyl, n-C16:0) + Glycerol  (periplasm)
   Genes: contig00001_127

64. Cardiolipin hydrolase (periplasm, n-C16:0)
   Cardiolipin (tetrahexadecanoyl, n-C16:0) + H2O → H+ + 1,2-dihexadecanoyl-sn-glycerol 3-phosphate + Phosphatidylglycerol (dihexadecanoyl, n-C16:0)  (periplasm)

65. Phosphatidate phosphatase (periplasmic, n-C16:0), EC 3.1.3.4
   H2O + 1,2-dihexadecanoyl-sn-glycerol 3-phosphate → 1,2-Diacyl-sn-glycerol (dihexadecanoyl, n-C16:0) + Phosphate  (periplasm)

66. Phospholipase A1 (phosphatidylglycerol, n-C16:0) (periplasm)
   H2O + Phosphatidylglycerol (dihexadecanoyl, n-C16:0) → 2-Acyl-sn-glycero-3-phosphoglycerol (n-C16:0) + H+ + Hexadecanoate (n-C16:0)  (periplasm)

67. Cardiolipin synthase (periplasmic, n-C18:0)
   2 Phosphatidylglycerol (dioctadecanoyl, n-C18:0) ⇌ Cardiolipin (tetraoctadecanoyl, n-C18:0) + Glycerol  (periplasm)
   Genes: contig00001_127

68. Cardiolipin hydrolase (periplasm, n-C18:0)
   Cardiolipin (tetraoctadecanoyl, n-C18:0) + H2O → H+ + 1,2-dioctadecanoyl-sn-glycerol 3-phosphate + Phosphatidylglycerol (dioctadecanoyl, n-C18:0)  (periplasm)

69. Phosphatidate phosphatase (periplasmic, n-C18:0)
   H2O + 1,2-dioctadecanoyl-sn-glycerol 3-phosphate → 1,2-Diacyl-sn-glycerol (dioctadecanoyl, n-C18:0) + Phosphate  (periplasm)

70. Phospholipase A1 (phosphatidylglycerol, n-C18:0) (periplasm)
   H2O + Phosphatidylglycerol (dioctadecanoyl, n-C18:0) → 2-Acyl-sn-glycero-3-phosphoglycerol (n-C18:0) + H+ + Octadecanoate (n-C18:0)  (periplasm)

71. Cardiolipin synthase (periplasmic, n-C18:1)
   2 Phosphatidylglycerol (dioctadec-11-enoyl, n-C18:1) ⇌ Cardiolipin (tetraoctadec-11-enoyl, n-C18:1) + Glycerol  (periplasm)
   Genes: contig00001_127

72. Cardiolipin hydrolase (periplasm, n-C18:1)
   Cardiolipin (tetraoctadec-11-enoyl, n-C18:1) + H2O → H+ + 1,2-dioctadec-11-enoyl-sn-glycerol 3-phosphate + Phosphatidylglycerol (dioctadec-11-enoyl, n-C18:1)  (periplasm)

73. Phosphatidate phosphatase (periplasmic, n-C18:1)
   H2O + 1,2-dioctadec-11-enoyl-sn-glycerol 3-phosphate → 1,2-Diacyl-sn-glycerol (dioctadec-11-enoyl, n-C18:1) + Phosphate  (periplasm)

74. Phospholipase A1 (phosphatidylglycerol, n-C18:1) (periplasm)
   H2O + Phosphatidylglycerol (dioctadec-11-enoyl, n-C18:1) → 2-Acyl-sn-glycero-3-phosphoglycerol (n-C18:1) + H+ + Octadecenoate (n-C18:1)  (periplasm)

75. Phosphatidylglycerol phosphate phosphatase (periplasm, n-C14:0)
   H2O + Phosphatidylglycerophosphate (ditetradecanoyl, n-C14:0) → Phosphatidylglycerol (ditetradecanoyl, n-C14:0) + Phosphate  (periplasm)

76. Phosphatidylglycerol phosphate phosphatase (periplasm, n-C14:1)
   H2O + Phosphatidylglycerophosphate (ditetradec-7-enoyl, n-C14:1) → Phosphatidylglycerol (ditetradec-7-enoyl, n-C14:1) + Phosphate  (periplasm)

77. Phospholipase A1 (phosphatidylglycerol, n-C14:1) (periplasm)
   H2O + Phosphatidylglycerol (ditetradec-7-enoyl, n-C14:1) → 2-Acyl-sn-glycero-3-phosphoglycerol (n-C14:1) + H+ + Tetradecenoate (n-C14:1)  (periplasm)

78. Phosphatidylglycerol phosphate phosphatase (periplasm, n-C16:0), EC 3.1.3.27
   H2O + Phosphatidylglycerophosphate (dihexadecanoyl, n-C16:0) → Phosphatidylglycerol (dihexadecanoyl, n-C16:0) + Phosphate  (periplasm)

79. Phosphatidylglycerol phosphate phosphatase (periplasm, n-C16:1), EC 3.1.3.27
   H2O + Phosphatidylglycerophosphate (dihexadec-9-enoyl, n-C16:1) → Phosphatidylglycerol (dihexadec-9-enoyl, n-C16:1) + Phosphate  (periplasm)

80. Phospholipase A1 (phosphatidylglycerol, n-C16:1) (periplasm)
   H2O + Phosphatidylglycerol (dihexadec-9-enoyl, n-C16:1) → 2-Acyl-sn-glycero-3-phosphoglycerol (n-C16:1) + H+ + Hexadecenoate (n-C16:1)  (periplasm)

81. Phosphatidylglycerol phosphate phosphatase (periplasm, n-C18:0), EC 3.1.3.27
   H2O + Phosphatidylglycerophosphate (dioctadecanoyl, n-C18:0) → Phosphatidylglycerol (dioctadecanoyl, n-C18:0) + Phosphate  (periplasm)

82. Phosphatidylglycerol phosphate phosphatase (periplasm, n-C18:1), EC 3.1.3.27
   H2O + Phosphatidylglycerophosphate (dioctadec-11-enoyl, n-C18:1) → Phosphatidylglycerol (dioctadec-11-enoyl, n-C18:1) + Phosphate  (periplasm)

83. Phospholipase A1 (phosphatidylethanolamine, n-C12:0) (periplasm)
   H2O + Phosphatidylethanolamine (didodecanoyl, n-C12:0) → 2-Acyl-sn-glycero-3-phosphoethanolamine (n-C12:0) + Dodecanoate (n-C12:0) + H+  (periplasm)

84. Phospholipase A1 (phosphatidylethanolamine, n-C14:1) (periplasm)
   H2O + Phosphatidylethanolamine (ditetradec-7-enoyl, n-C14:1) → 2-Acyl-sn-glycero-3-phosphoethanolamine (n-C14:1) + H+ + Tetradecenoate (n-C14:1)  (periplasm)

85. Phospholipase A1 (phosphatidylethanolamine, n-C16:1) (periplasm)
   H2O + Phosphatidylethanolamine (dihexadec-9enoyl, n-C16:1) → 2-Acyl-sn-glycero-3-phosphoethanolamine (n-C16:1) + H+ + Hexadecenoate (n-C16:1)  (periplasm)

Subsystem: Glycerophospholipid metabolism